Pathway: Carbapenem biosynthesis - Yersinia ruckeri Big Creek 74 (serotype O2)
KEGG pathway yrb00332
Organism: Yersinia ruckeri Big Creek 74 (serotype O2) (Prokaryotes > Bacteria > Enterobacteria > Yersinia)
Projected from a reference pathway through KEGG orthologs, so not all of it need apply to this organism.
Class: Metabolism > Biosynthesis of other secondary metabolites

[Reactions]
- L-Glutamate => L-Glutamyl 5-phosphate. ATP + L-Glutamate <=> ADP + L-Glutamyl 5-phosphate (R00239, EC 2.7.2.11). Catalysed by glutamate 5-kinase: UGYR_14230.
- L-Glutamyl 5-phosphate => L-Glutamate 5-semialdehyde. L-Glutamate 5-semialdehyde + Orthophosphate + NADP+ <=> L-Glutamyl 5-phosphate + NADPH + H+ (R03313, EC 1.2.1.41). Catalysed by glutamate-5-semialdehyde dehydrogenase: UGYR_14235.
